One subsystem of Model Exported from COBRA Toolbox (hongzhonglu/yeast_GEM_multi_omics_analysis), a genome-scale metabolic model of Saccharomyces cerevisiae S288C: 14 reactions and 13 genes.

- H2O + indol-3-ylacetaldehyde + NAD → 2 H+ + indole-3-acetate + NADH in the cytoplasm. aldehyde dehydrogenase (indole-3-acetaldehyde, NAD), encoded by ALD4.
- H2O + indol-3-ylacetaldehyde + NADP(+) → 2 H+ + indole-3-acetate + NADPH in the cytoplasm. aldehyde dehydrogenase (indole-3-acetaldehyde, NADP), encoded by ALD5 or ALD4.
- H+ + indole-3-pyruvate → CO2 + indol-3-ylacetaldehyde in the cytoplasm. indole-3-pyruvate decarboxylase, encoded by PDC6 or PDC1 or PDC5.
- H2O + indol-3-ylacetaldehyde + NADP(+) → 2 H+ + indole-3-acetate + NADPH in the cytoplasm. aldehyde dehydrogenase (indole-3-acetaldehyde, NADP), encoded by ALD6.
- H2O + indol-3-ylacetaldehyde + NAD → 2 H+ + indole-3-acetate + NADH in the cytoplasm. Indole-3-acetaldehyde:NAD+ oxidoreductase, encoded by HFD1. added after new annotation (PR #142)
- L-tryptophan + oxygen → N-formyl-L-kynurenine in the cytoplasm. L-tryptophan:oxygen 2,3-oxidoreductase (decyclizing), encoded by BNA2.
- H2O + N-formyl-L-kynurenine → formate + H+ + L-kynurenine in the cytoplasm. N-formyl-L-kynurenine amidohydrolase, encoded by BNA7.
- H+ + L-kynurenine + NADPH + oxygen → 3-hydroxy-L-kynurenine + H2O + NADP(+) in the cytoplasm. kynurenine 3-monooxygenase, encoded by BNA4.
- 3-hydroxy-L-kynurenine + H2O → 3-hydroxyanthranilate + H+ + L-alanine in the cytoplasm. 3-hydroxy-L-kynurenine hydrolase, encoded by BNA5. model.S(601,40) curated (PR #222)
- 3-hydroxyanthranilate + oxygen → 2-amino-3-carboxymuconate-6-semialdehyde in the cytoplasm. 3-hydroxyanthranilate 3,4-dioxygenase, encoded by BNA1. KEGG ID curated (PR #220) | model.S(601,42) curated (PR #222)
- 2-amino-3-carboxymuconate-6-semialdehyde → H+ + H2O + quinolinate in the cytoplasm. spontaneous 2-amino-3-carboxymuconate-6-semialdehyde to quinolinate, no gene assigned. model.S(601,849) curated (PR #222)
- cerotic acid + phytosphingosine → ceramide-2 (C26) + H2O in the cytoplasm. phytoceramidase, encoded by DIT2. MetaNetX ID curated (PR #220) | alternative MetaNetX ID MNXR110323 (PR #220) | model.S(611,709) curated (PR #222)
- 2 H+ + NADPH + kynurenic acid → H2O + NADP(+) + quinaldic acid in the cytoplasm. spontaneous kynurenic acid to quinaldic acid, no gene assigned. MetaNetX ID curated (PR #220) | KEGG ID curated (PR #220) | model.S(951,848) curated (PR #222) | model.S(955,848) curated (PR #222) | model.S(610,848) curated (PR #222) | model.S(601,848) curated (PR #222)
- H2O + NAD + 5-Hydroxyindoleacetaldehyde ⇌ 2 H+ + NADH + 5-Hydroxyindoleacetate in the cytoplasm. 5-Hydroxyindoleacetaldehyde:NAD+ oxidoreductase, encoded by HFD1. added after new annotation (PR #142) | model.S(601,3662) curated (PR #222)

Subsystem: Tryptophan metabolism